4_gapfilling_aucome (AuReMe/MeneVal): TCA cycle III (animals)
Organism: an organism or community that the file does not name
9 reactions and 32 genes.

- 2-oxoglutarate + CoA + NAD+ → succinyl-CoA + CO2 + NADH in the cytosol. 2-oxoglutarate dehydrogenase complex, encoded by (c0803) or (c0804) or (c0145) or (c5032) or (c5035).
- succinate + CoA + ATP ⇌ succinyl-CoA + ADP + phosphate in the cytosol. Succinyl-CoA synthetase, encoded by (c0806) or (c0805) or (c5036) or (c5037) or (c5037 and c0806).
- succinate + GTP + CoA ⇌ succinyl-CoA + GDP + phosphate in the cytosol. Succinate:CoA ligase (GDP-forming), encoded by c0806.
- (S)-malate ⇌ H2O + fumarate in the cytosol. Fumarate hydratase class II, encoded by (c2003) or (c2004) or (c5127).
- (S)-malate + NAD+ ⇌ oxaloacetate + NADH + H+ in the cytosol. NAD-dependent malic enzyme, encoded by (c2751) or (c0885) or (c4396) or (c1912) or (c3991).
- acetyl-CoA + H2O + oxaloacetate → citrate + CoA + H+ in the cytosol. Citrate synthase, encoded by (c0452) or (c0796) or (c0797).
- citrate ⇌ cis-aconitate + H2O in the cytosol. Aconitate hydratase 2, encoded by (c0848) or (c1745) or (c0147).
- cis-aconitate + H2O ⇌ D-threo-isocitrate in the cytosol. cis-aconitate hydratase, encoded by (c0848) or (c1745) or (c0147).
- a ubiquinone + succinate → an ubiquinol + fumarate in the cytosol. Succinate dehydrogenase flavoprotein subunit, encoded by (c5241) or (c5242) or (c0802) or (c0801) or (c0798) or (c0131) or (c5239) or (c0800) or (c5240).